GCF_009696405.1 (pascalaldo/bigg_models_data): Purine metabolism
Organism: an organism or community that the file does not name
7 reactions and 4 genes.
The model file names no subsystems; reactions are grouped by the subsystem or pathway that their identifiers have in BiGG, VMH, KEGG or MetaCyc, so a group may be only a fragment of its pathway.

reaction | equation | compartment | EC | gene rule | PMID
DGTP:pyruvate 2-O-phosphotransferase, cytosol | DGDP + H+ + Phosphoenolpyruvate => DGTP + Pyruvate | cytosol | 2.7.1.40 | CLOINNGCF_009696405_14905 | -
ANTDR | ATP + Reduced FMN => DATP + FMN C17H19N4O9P + H2O | cytosol | - | CLOINNGCF_009696405_04790 | -
GDPDPKE | ATP + GTP + 6 H+ => AMP + PppGpp | cytosol | - | CLOINNGCF_009696405_08645 | -
PPGPPDPE | H2O + PppGpp => GTP + 7 H+ + Diphosphate | cytosol | - | CLOINNGCF_009696405_08645 | -
Nucleoside diphosphate kinase  ATPIDP | ATP + IDP <=> ADP + ITP | cytosol | 2.7.4.6 | CLOINNGCF_009696405_07310 | -
RNTR2_2 | Reduced FMN + GTP => DGTP + FMN C17H19N4O9P + H2O | cytosol | - | CLOINNGCF_009696405_04790 | -
DATP:pyruvate O2-phosphotransferase Purine metabolism EC:2.7.1.40 | DADP + H+ + Phosphoenolpyruvate => DATP + Pyruvate | cytosol | 2.7.1.40 | CLOINNGCF_009696405_14905 | -

Genes: CLOINNGCF_009696405_14905, CLOINNGCF_009696405_04790, CLOINNGCF_009696405_08645, CLOINNGCF_009696405_07310